Metabolic pathways - Natrinema zhouii (part 5 of 7)
KEGG pathway nay01100
Organism: Natrinema zhouii (Prokaryotes > Archaea > Methanobacteriota > Natrinema)
Projected from a reference pathway through KEGG orthologs, so not all of it need apply to this organism.

## Further reactions
* 7,8-Dihydroneopterin <=> 6-(Hydroxymethyl)-7,8-dihydropterin. 7,8-Dihydroneopterin <=> Glycolaldehyde + 6-(Hydroxymethyl)-7,8-dihydropterin (R03504, EC 4.1.2.25). Catalysed by dihydroneopterin aldolase: HYG81_12860.
* 6-(Hydroxymethyl)-7,8-dihydropterin <=> 6-Hydroxymethyl-7,8-dihydropterin diphosphate. ATP + 6-(Hydroxymethyl)-7,8-dihydropterin <=> AMP + 6-Hydroxymethyl-7,8-dihydropterin diphosphate (R03503, EC 2.7.6.3). Catalysed by 2-amino-4-hydroxy-6-hydroxymethyldihydropteridine diphosphokinase: HYG81_00030.
* 6-(Hydroxymethyl)-7,8-dihydropterin <=> Dihydropteroate. 6-(Hydroxymethyl)-7,8-dihydropterin + 4-Aminobenzoate <=> Dihydropteroate + H2O (R03066, EC 2.5.1.15). Catalysed by dihydropteroate synthase: folP (HYG81_00025); dihydrofolate synthase / dihydropteroate synthase: folP (HYG81_07850).
* 6-Hydroxymethyl-7,8-dihydropterin diphosphate <=> Dihydropteroate. 6-Hydroxymethyl-7,8-dihydropterin diphosphate + 4-Aminobenzoate <=> Diphosphate + Dihydropteroate (R03067, EC 2.5.1.15). Catalysed by dihydropteroate synthase: folP; dihydrofolate synthase / dihydropteroate synthase: folP.
* Dihydropteroate <=> Dihydrofolate. ATP + Dihydropteroate + L-Glutamate <=> ADP + Orthophosphate + Dihydrofolate (R02237, EC 6.3.2.12). Catalysed by dihydrofolate synthase / dihydropteroate synthase: folP.
* Dihydrofolate <=> Tetrahydrofolate. Tetrahydrofolate + NAD+ <=> Dihydrofolate + NADH + H+ (R00936, EC 1.5.1.3). Catalysed by dihydrofolate reductase: HYG81_14235.
* Dihydrofolate <=> Tetrahydrofolate. Tetrahydrofolate + NADP+ <=> Dihydrofolate + NADPH + H+ (R00939, EC 1.5.1.3). Catalysed by dihydrofolate reductase: HYG81_14235.
* 5'-Methylthioadenosine <=> S-Methyl-5-thio-D-ribose 1-phosphate. 5'-Methylthioadenosine + Orthophosphate <=> Adenine + S-Methyl-5-thio-D-ribose 1-phosphate (R01402, EC 2.4.2.28). Catalysed by 5'-methylthioadenosine phosphorylase: mtnP (HYG81_17645).
* Geranylgeranyl diphosphate <=> Prephytoene diphosphate. 2 Geranylgeranyl diphosphate <=> Diphosphate + Prephytoene diphosphate (R02065, EC 2.5.1.32). Catalysed by 15-cis-phytoene synthase: HYG81_05180.
* Prephytoene diphosphate <=> 15-cis-Phytoene. Prephytoene diphosphate <=> Diphosphate + 15-cis-Phytoene (R04218, EC 2.5.1.32). Catalysed by 15-cis-phytoene synthase: HYG81_05180.
* 5-Oxopentanoate <=> Glutarate. 5-Oxopentanoate + NAD+ + H2O <=> Glutarate + NADH + H+ (R02401, EC 1.2.1.20). Catalysed by succinate-semialdehyde dehydrogenase / glutarate-semialdehyde dehydrogenase: HYG81_00500, HYG81_16675.
* Glutaryl-CoA <=> Crotonoyl-CoA. Glutaryl-CoA + Electron-transferring flavoprotein <=> Crotonoyl-CoA + Reduced electron-transferring flavoprotein + CO2 (R02488, EC 1.3.8.6). Catalysed by glutaryl-CoA dehydrogenase: HYG81_11985, HYG81_21650.
* alpha-D-Glucose 6-phosphate <=> beta-D-Glucose 6-phosphate (R02739, EC 5.3.1.9). Catalysed by glucose-6-phosphate isomerase: HYG81_12145.
* 2-Phosphoglycolate <=> Glycolate. 2-Phosphoglycolate + H2O <=> Glycolate + Orthophosphate (R01334, EC 3.1.3.18). Catalysed by phosphoglycolate phosphatase: HYG81_01195, HYG81_07590; phosphoglycolate phosphatase: HYG81_05390.
* Glyoxylate + L-Glutamate <=> 2-Oxoglutarate + Glycine. Glycine + 2-Oxoglutarate <=> Glyoxylate + L-Glutamate (R00372, EC 2.6.1.44). Catalysed by alanine-glyoxylate transaminase / serine-glyoxylate transaminase / serine-pyruvate transaminase: HYG81_00135.
* Glyoxylate <=> Glycine. L-Alanine + Glyoxylate <=> Pyruvate + Glycine (R00369, EC 2.6.1.44). Catalysed by alanine-glyoxylate transaminase / serine-glyoxylate transaminase / serine-pyruvate transaminase: HYG81_00135.
* 3-Ketoglutaryl-[acp] methyl ester <=> 3-Hydroxyglutaryl-[acp] methyl ester. 3-Ketoglutaryl-[acp] methyl ester + NADPH + H+ <=> 3-Hydroxyglutaryl-[acp] methyl ester + NADP+ (R10116, EC 1.1.1.100). Catalysed by 3-oxoacyl-[acyl-carrier protein] reductase: HYG81_04275, HYG81_07420, HYG81_08730, HYG81_15685, HYG81_21670, HYG81_22310, HYG81_23385, HYG81_23545.
* 3-Ketopimeloyl-[acp] methyl ester <=> 3-Hydroxypimeloyl-[acp] methyl ester. 3-Ketopimeloyl-[acp] methyl ester + NADPH + H+ <=> 3-Hydroxypimeloyl-[acp] methyl ester + NADP+ (R10120, EC 1.1.1.100). Catalysed by 3-oxoacyl-[acyl-carrier protein] reductase: HYG81_04275, HYG81_07420, HYG81_08730, HYG81_15685, HYG81_21670, HYG81_22310, HYG81_23385, HYG81_23545.
* Adenylyl-[sulfur-carrier protein] <=> Thiocarboxy-[sulfur-carrier protein]. [Enzyme]-S-sulfanylcysteine + Adenylyl-[sulfur-carrier protein] + Reduced acceptor <=> AMP + Thiocarboxy-[sulfur-carrier protein] + [Enzyme]-cysteine + Acceptor (R07461, EC 2.8.1.4). Catalysed by tRNA uracil 4-sulfurtransferase: HYG81_14180.
* UDP-glucose <=> UDP-glucuronate. UDP-glucose + H2O + 2 NAD+ <=> UDP-glucuronate + 2 NADH + 2 H+ (R00286, EC 1.1.1.22). Catalysed by UDPglucose 6-dehydrogenase: HYG81_05530.
* Xylitol <=> D-Xylulose. Xylitol + NAD+ <=> D-Xylulose + NADH + H+ (R01896, EC 1.1.1.14). Catalysed by L-iditol 2-dehydrogenase: HYG81_01500, HYG81_23230, HYG81_24160.
* trans-3-Hydroxycinnamate <=> trans-2,3-Dihydroxycinnamate. trans-3-Hydroxycinnamate + Oxygen + NADH + H+ <=> trans-2,3-Dihydroxycinnamate + H2O + NAD+ (R06787, EC 1.14.13.127). Catalysed by 3-(3-hydroxy-phenyl)propionate hydroxylase: HYG81_22815.
* Phenylacetic acid <=> Phenylacetyl-CoA. ATP + Phenylacetic acid + CoA <=> AMP + Diphosphate + Phenylacetyl-CoA (R02539, EC 6.2.1.30). Catalysed by phenylacetate-CoA ligase: HYG81_24710, HYG81_24805.
* Phenylacetyl-CoA <=> 2-(1,2-Epoxy-1,2-dihydrophenyl)acetyl-CoA. Phenylacetyl-CoA + Oxygen + NADPH + H+ <=> 2-(1,2-Epoxy-1,2-dihydrophenyl)acetyl-CoA + H2O + NADP+ (R09838, EC 1.14.13.149). Catalysed by ring-1,2-phenylacetyl-CoA epoxidase subunit PaaA: paaA (HYG81_24670); ring-1,2-phenylacetyl-CoA epoxidase subunit PaaB: HYG81_24680; ring-1,2-phenylacetyl-CoA epoxidase subunit PaaC: paaC (HYG81_24685).
* 2-(1,2-Epoxy-1,2-dihydrophenyl)acetyl-CoA <=> 2-Oxepin-2(3H)-ylideneacetyl-CoA (R09837, EC 5.3.3.18). Catalysed by 2-(1,2-epoxy-1,2-dihydrophenyl)acetyl-CoA isomerase: HYG81_23645.
* 3-Oxo-5,6-dehydrosuberyl-CoA <=> 5-Carboxy-2-pentenoyl-CoA. 3-Oxo-5,6-dehydrosuberyl-CoA + CoA <=> 5-Carboxy-2-pentenoyl-CoA + Acetyl-CoA (R09839, EC 2.3.1.223). Catalysed by 2-(1,2-epoxy-1,2-dihydrophenyl)acetyl-CoA isomerase: HYG81_23645.
* (3S)-3-Hydroxyadipyl-CoA <=> 3-Oxoadipyl-CoA. (3S)-3-Hydroxyadipyl-CoA + NAD+ <=> 3-Oxoadipyl-CoA + NADH + H+ (R06941, EC 1.1.1.157). Catalysed by 3-hydroxybutyryl-CoA dehydrogenase: HYG81_16750, HYG81_22695, HYG81_23660, HYG81_24740.
* 3-Oxoadipyl-CoA <=> Succinyl-CoA. Succinyl-CoA + Acetyl-CoA <=> CoA + 3-Oxoadipyl-CoA (R00829, EC 2.3.1.16). Catalysed by acetyl-CoA acyltransferase: HYG81_11845, HYG81_11930, HYG81_24725.
* Oxaloacetate <=> L-Aspartate. L-Aspartate + 2-Oxoglutarate <=> Oxaloacetate + L-Glutamate (R00355, EC 2.6.1.1). Catalysed by aspartate aminotransferase: HYG81_02405, HYG81_03205, HYG81_17220.
* 5-Formyl-5,6,7,8-tetrahydromethanopterin <=> 5,10-Methenyltetrahydromethanopterin. 5,10-Methenyltetrahydromethanopterin + H2O <=> 5-Formyl-5,6,7,8-tetrahydromethanopterin + H+ (R03464, EC 3.5.4.27). Catalysed by methenyltetrahydromethanopterin cyclohydrolase: mch (HYG81_05585).
* 5,10-Methylenetetrahydromethanopterin <=> 5-Methyl-5,6,7,8-tetrahydromethanopterin. 5,10-Methylenetetrahydromethanopterin + Reduced coenzyme F420 <=> 5-Methyl-5,6,7,8-tetrahydromethanopterin + Coenzyme F420 (R04464, EC 1.5.98.2). Catalysed by 5,10-methylenetetrahydromethanopterin reductase: HYG81_09345.
* Coenzyme M 7-mercaptoheptanoylthreonine-phosphate heterodisulfide <=> Coenzyme B + Coenzyme M. Coenzyme B + Coenzyme M + 2 Reduced ferredoxin + 2 CO2 + 2 H+ <=> Coenzyme M 7-mercaptoheptanoylthreonine-phosphate heterodisulfide + 2 Oxidized ferredoxin + 2 Formate (R11944, EC 1.8.98.6). Catalysed by formate dehydrogenase (coenzyme F420) alpha subunit: fdhF (HYG81_16490).
* N-Acetyl-L-citrulline <=> L-Citrulline. N-Acetyl-L-citrulline + H2O <=> Acetate + L-Citrulline (R09107, EC 3.5.1.16). Catalysed by acetylornithine deacetylase: HYG81_08940.
* Indoleglycerol phosphate <=> Indole. Indoleglycerol phosphate <=> Indole + D-Glyceraldehyde 3-phosphate (R02340, EC 4.2.1.20). Catalysed by tryptophan synthase alpha chain: trpA; tryptophan synthase beta chain: trpB.
* Nitrite <=> Nitric oxide. Nitric oxide + H2O + Ferricytochrome c <=> Nitrite + Ferrocytochrome c + H+ (R00783, EC 1.7.2.1). Catalysed by nitrite reductase (NO-forming): nirK (HYG81_07920).
* Nitrite <=> Nitric oxide. Nitric oxide + H2O + Oxidized azurin <=> Nitrite + Reduced azurin + H+ (R00785, EC 1.7.2.1). Catalysed by nitrite reductase (NO-forming): nirK.
* 7,8-Dihydroneopterin 3'-triphosphate <=> 6-Carboxy-5,6,7,8-tetrahydropterin. 7,8-Dihydroneopterin 3'-triphosphate + H2O <=> 6-Carboxy-5,6,7,8-tetrahydropterin + Acetaldehyde + Triphosphate (R09959, EC 4.1.2.50). Catalysed by 6-pyruvoyltetrahydropterin/6-carboxytetrahydropterin synthase: HYG81_16565.
* 6-Carboxy-5,6,7,8-tetrahydropterin <=> 7-Carboxy-7-carbaguanine. 6-Carboxy-5,6,7,8-tetrahydropterin <=> 7-Carboxy-7-carbaguanine + Ammonia (R10002, EC 4.3.99.3). Catalysed by 7-carboxy-7-deazaguanine synthase: HYG81_16560.
* 7-Carboxy-7-carbaguanine <=> 7-Cyano-7-carbaguanine. 2 ATP + Ammonia + 7-Carboxy-7-carbaguanine <=> 2 AMP + 2 Diphosphate + 7-Cyano-7-carbaguanine (R09978, EC 6.3.4.20). Catalysed by 7-cyano-7-deazaguanine synthase: queC (HYG81_16555).
* Acetate <=> Acetyl-CoA. ATP + Acetate + CoA <=> AMP + Diphosphate + Acetyl-CoA (R00235, EC 6.2.1.1). Catalysed by acetyl-CoA synthetase: HYG81_00730, acs (HYG81_15555), acs (HYG81_15565), HYG81_17580, HYG81_20885, HYG81_23680, HYG81_25075.
* IMP <=> Inosine. IMP + H2O <=> Inosine + Orthophosphate (R01126, EC 3.1.3.5). Catalysed by 5'/3'-nucleotidase: surE (HYG81_16295), surE (HYG81_17355).
* AMP <=> Adenosine. AMP + H2O <=> Adenosine + Orthophosphate (R00183, EC 3.1.3.5). Catalysed by 5'/3'-nucleotidase: surE.
* Thiamin monophosphate <=> Thiamine. Thiamin monophosphate + H2O <=> Thiamine + Orthophosphate (R02135, EC 3.1.3.1). Catalysed by alkaline phosphatase: HYG81_10795.
* 2-trans,6-trans-Farnesal <=> Farnesoic acid. 2-trans,6-trans-Farnesal + NAD+ + H2O <=> Farnesoic acid + NADH + H+ (R08146, EC 1.2.1.3). Catalysed by aldehyde dehydrogenase (NAD+): HYG81_06765, HYG81_11860, HYG81_12855, HYG81_16620, HYG81_22840, HYG81_24695.
* 7,8-Diaminononanoate <=> Dethiobiotin. ATP + 7,8-Diaminononanoate + CO2 <=> ADP + Orthophosphate + Dethiobiotin (R03182, EC 6.3.3.3). Catalysed by dethiobiotin synthetase: bioD.
* (S)-Allantoin <=> Allantoate. (S)-Allantoin + H2O <=> Allantoate (R02425, EC 3.5.2.5). Catalysed by allantoinase: allB (HYG81_03510).
* Maleic acid <=> Fumarate (R01087, EC 5.2.1.1). Catalysed by maleate isomerase: HYG81_09335.
* L-Threonine <=> 2-Oxobutanoate. L-Threonine <=> 2-Oxobutanoate + Ammonia (R00996, EC 4.3.1.19). Catalysed by threonine dehydratase: ilvA.
* (Gal)1 (GlcNAc)2 (S)1 <=> (Gal)1 (GlcNAc)1 (S)1. G13074 + H2O <=> G01391 + N-Acetyl-D-glucosamine (R07809, EC 3.2.1.52). Catalysed by hexosaminidase: HYG81_23555.
* (Gal)1 (GlcNAc)2 (S)2 <=> (Gal)1 (GlcNAc)1 (S)1. G13073 + H2O <=> G01391 + N-Acetyl-D-glucosamine 6-sulfate (R07810, EC 3.2.1.52). Catalysed by hexosaminidase: HYG81_23555.
* L-Tryptophan <=> 7-Chloro-L-tryptophan. L-Tryptophan + FADH2 + Cl- + Oxygen + H+ <=> 7-Chloro-L-tryptophan + FAD + 2 H2O (R09570, EC 1.14.19.9). Catalysed by tryptophan 7-halogenase: HYG81_13725.
* 7,8-Dihydroneopterin 3'-triphosphate <=> 6-Pyruvoyltetrahydropterin. 7,8-Dihydroneopterin 3'-triphosphate <=> 6-Pyruvoyltetrahydropterin + Triphosphate (R04286, EC 4.2.3.12). Catalysed by 6-pyruvoyltetrahydropterin/6-carboxytetrahydropterin synthase: HYG81_16565.
* L-Tyrosine <=> Tyramine. L-Tyrosine <=> Tyramine + CO2 (R00736, EC 4.1.1.25). Catalysed by tyrosine decarboxylase / aspartate 1-decarboxylase: mfnA (HYG81_12375).
* Ammonia <=> L-Glutamine. ATP + L-Glutamate + Ammonia <=> ADP + Orthophosphate + L-Glutamine (R00253, EC 6.3.1.2). Catalysed by glutamine synthetase: glnA (HYG81_05335), glnA (HYG81_08590).
* Very-long-chain acyl-CoA <=> Very-long-chain alpha-carboxyacyl-CoA. ATP + Very-long-chain acyl-CoA + HCO3- <=> ADP + Orthophosphate + Very-long-chain alpha-carboxyacyl-CoA (R13256, EC 6.4.1.-). Catalysed by acetyl-CoA/propionyl-CoA/long-chain acyl-CoA carboxylase, biotin carboxylase, biotin carboxyl carrier protein: HYG81_14435.
* Phosphoenolpyruvate <=> (2R)-O-Phospho-3-sulfolactate. (2R)-O-Phospho-3-sulfolactate <=> Sulfite + Phosphoenolpyruvate (R07476, EC 4.4.1.19). Catalysed by phosphosulfolactate synthase: HYG81_24210.
* (2R)-3-Sulfolactate <=> 3-Sulfopyruvate. (2R)-3-Sulfolactate + NAD+ <=> 3-Sulfopyruvate + NADH + H+ (R07136, EC 1.1.1.37). Catalysed by malate dehydrogenase: mdh.
* N-Acetylornithine <=> L-Ornithine. N-Acetylornithine + H2O <=> Acetate + L-Ornithine (R00669, EC 3.5.1.16). Catalysed by acetylornithine deacetylase: HYG81_08940.
* L-Arginine <=> L-Ornithine + Urea. L-Arginine + H2O <=> L-Ornithine + Urea (R00551, EC 3.5.3.1). Catalysed by arginase: rocF (HYG81_02850).
* D-Glyceraldehyde <=> D-Glycerate. D-Glyceraldehyde + H2O + Oxidized ferredoxin <=> D-Glycerate + H+ + Reduced ferredoxin (R08571, EC 1.2.7.5). Catalysed by aldehyde:ferredoxin oxidoreductase: HYG81_02490, HYG81_11835, HYG81_13780, HYG81_17385.
* D-Mannonate <=> 2-Dehydro-3-deoxy-D-gluconate. D-Mannonate <=> 2-Dehydro-3-deoxy-D-gluconate + H2O (R05606, EC 4.2.1.8). Catalysed by mannonate dehydratase: HYG81_23110, HYG81_23210, HYG81_23370.
* L-Aspartate <=> beta-Alanine. L-Aspartate <=> beta-Alanine + CO2 (R00489, EC 4.1.1.11). Catalysed by tyrosine decarboxylase / aspartate 1-decarboxylase: mfnA.
* 2-Hydroxycyclohexane-1-carbonyl-CoA <=> 2-Oxocyclohexane-1-carbonyl-CoA. 2-Hydroxycyclohexane-1-carbonyl-CoA + NAD+ <=> 2-Oxocyclohexane-1-carbonyl-CoA + NADH + H+ (R05582, EC 1.1.1.-). Catalysed by 2-hydroxycyclohexanecarboxyl-CoA dehydrogenase: HYG81_06830.
* Acetoacetate <=> (R)-3-Hydroxybutanoate. (R)-3-Hydroxybutanoate + NAD+ <=> Acetoacetate + NADH + H+ (R01361, EC 1.1.1.30). Catalysed by 3-hydroxybutyrate dehydrogenase: HYG81_17585, HYG81_18405.
* 3-Aminopropanal <=> beta-Alanine. 3-Aminopropanal + NAD+ + H2O <=> beta-Alanine + NADH + H+ (R00904, EC 1.2.1.3). Catalysed by aldehyde dehydrogenase (NAD+): HYG81_06765, HYG81_11860, HYG81_12855, HYG81_16620, HYG81_22840, HYG81_24695.
* L-Glutamate + L-Cysteine <=> gamma-L-Glutamyl-L-cysteine. ATP + L-Glutamate + L-Cysteine <=> ADP + Orthophosphate + gamma-L-Glutamyl-L-cysteine (R00894, EC 6.3.2.2). Catalysed by glutamate---cysteine ligase / carboxylate-amine ligase: HYG81_00460.
* 1D-myo-Inositol 3-phosphate <=> myo-Inositol. 1D-myo-Inositol 3-phosphate + H2O <=> myo-Inositol + Orthophosphate (R01187, EC 3.1.3.25). Catalysed by myo-inositol-1(or 4)-monophosphatase: HYG81_00410, HYG81_23445.
* (S)-Malate <=> Pyruvate + CO2. (S)-Malate + NADP+ <=> Pyruvate + CO2 + NADPH + H+ (R00216, EC 1.1.1.40). Catalysed by malate dehydrogenase (oxaloacetate-decarboxylating)(NADP+): HYG81_01635, HYG81_04435.
* Adenylyl sulfate <=> 3'-Phosphoadenylyl sulfate. ATP + Adenylyl sulfate <=> ADP + 3'-Phosphoadenylyl sulfate (R00509, EC 2.7.1.25). Catalysed by adenylylsulfate kinase: cysC (HYG81_22290).
* 3'-Phosphoadenylyl sulfate <=> Sulfite. Thioredoxin + 3'-Phosphoadenylyl sulfate <=> Thioredoxin disulfide + Sulfite + Adenosine 3',5'-bisphosphate (R02021, EC 1.8.4.8). Catalysed by phosphoadenosine phosphosulfate reductase: HYG81_00375, HYG81_22380.
* UDP-alpha-D-galactose <=> UDP-glucose. UDP-glucose <=> UDP-alpha-D-galactose (R00291, EC 5.1.3.2). Catalysed by UDP-glucose 4-epimerase: HYG81_02035, HYG81_03515, HYG81_05495.
* 2-Oxo-2,3-dihydrofuran-5-acetate <=> 3-Oxoadipate. 2-Oxo-2,3-dihydrofuran-5-acetate + H2O <=> 3-Oxoadipate (R02991, EC 3.1.1.24). Catalysed by 3-oxoadipate enol-lactonase: HYG81_10435.
* 2,5-Dioxopentanoate <=> 2-Oxoglutarate. 2,5-Dioxopentanoate + NADP+ + H2O <=> 2-Oxoglutarate + NADPH + H+ (R00264, EC 1.2.1.26, 1.2.1.3). Catalysed by aldehyde dehydrogenase (NAD+): HYG81_06765, HYG81_11860, HYG81_12855, HYG81_16620, HYG81_22840, HYG81_24695; 2,5-dioxopentanoate dehydrogenase: HYG81_01545, HYG81_20480, HYG81_23085, HYG81_23265.
* GMP <=> Guanosine. GMP + H2O <=> Guanosine + Orthophosphate (R01227, EC 3.1.3.5). Catalysed by 5'/3'-nucleotidase: surE.
* alpha-D-Glucose 6-phosphate <=> D-Glucose 1-phosphate. D-Glucose 1-phosphate <=> alpha-D-Glucose 6-phosphate (R00959, EC 5.4.2.2). Catalysed by phosphomannomutase / phosphoglucomutase: glmM.
* Digalacturonate <=> D-Galacturonate. Digalacturonate + H2O <=> 2 D-Galacturonate (R07413, EC 3.2.1.67). Catalysed by galacturan 1,4-alpha-galacturonidase: HYG81_01630.
* Phosphatidylserine <=> Phosphatidylethanolamine. Phosphatidylserine <=> Phosphatidylethanolamine + CO2 (R02055, EC 4.1.1.65). Catalysed by phosphatidylserine decarboxylase: HYG81_06530.
* D-Ornithine + Citrate <=> N5-Citryl-D-ornithine. D-Ornithine + Citrate + ATP <=> N5-Citryl-D-ornithine + AMP + Diphosphate (R12353, EC 6.3.2.58). Catalysed by D-ornithine---citrate ligase: HYG81_17420.
* Dihydrolipoylprotein <=> Enzyme N6-(dihydrolipoyl)lysine. Dihydrolipoylprotein + Lipoyl-carrier protein E2 <=> Glycine cleavage system H + Enzyme N6-(dihydrolipoyl)lysine (R12432, EC 2.3.1.204). Catalysed by lipoyl-[GcvH]:protein N-lipoyltransferase: HYG81_13350.
* L-Arogenate <=> L-Phenylalanine. L-Arogenate <=> L-Phenylalanine + H2O + CO2 (R00691, EC 4.2.1.51). Catalysed by prephenate dehydratase: pheA.
* UDP-glucose <=> UDP-6-sulfoquinovose. UDP-glucose + Sulfite <=> UDP-6-sulfoquinovose + H2O (R05775, EC 3.13.1.1). Catalysed by UDP-sulfoquinovose synthase: HYG81_04000, HYG81_04135, HYG81_05500.
* D-Glucose 1-phosphate <=> D-Glucose 6-phosphate (R08639, EC 5.4.2.2). Catalysed by phosphomannomutase / phosphoglucomutase: glmM.
* Hexadecanoic acid <=> Palmitoyl-CoA. ATP + Hexadecanoic acid + CoA <=> AMP + Palmitoyl-CoA + Diphosphate (R01280, EC 6.2.1.3). Catalysed by long-chain-fatty-acid---CoA ligase: HYG81_00020, HYG81_00445, HYG81_06825, HYG81_11815, HYG81_11980, HYG81_14810, HYG81_15500.
* Ubiquinone + NADH + H+ => Ubiquinol + NAD+. Ubiquinone + NADH + H+ + 4 H+ <=> Ubiquinol + NAD+ + 4 H+ (R11945, EC 7.1.1.2). Catalysed by NADH-quinone oxidoreductase subunit A: HYG81_17195; NADH-quinone oxidoreductase subunit B: HYG81_17190; NADH-quinone oxidoreductase subunit F: HYG81_13385, HYG81_17405; NADH-quinone oxidoreductase subunit H: HYG81_16785, HYG81_17180; NADH-quinone oxidoreductase subunit I: HYG81_17175; NADH-quinone oxidoreductase subunit J: HYG81_17165, HYG81_17170; NADH-quinone oxidoreductase subunit K: nuoK (HYG81_17160); NADH-quinone oxidoreductase subunit L: nuoL (HYG81_17155); NADH-quinone oxidoreductase subunit M: HYG81_17150; NADH-quinone oxidoreductase subunit N: HYG81_17145; NADH-quinone oxidoreductase subunit C/D: HYG81_08190, HYG81_17185.
* D-Ribose 5-phosphate <=> 5-Phospho-alpha-D-ribose 1-diphosphate. ATP + D-Ribose 5-phosphate <=> AMP + 5-Phospho-alpha-D-ribose 1-diphosphate (R01049, EC 2.7.6.1). Catalysed by ribose-phosphate pyrophosphokinase: HYG81_10220.
* Thiosulfate <=> Sulfate. Thiosulfate + 5 H2O + 8 Ferricytochrome c <=> 2 Sulfate + 8 Ferrocytochrome c + 10 H+ (R10151). Catalysed by S-sulfosulfanyl-L-cysteine sulfohydrolase: HYG81_20180, HYG81_25155.
* (Glc)3 (GlcNAc)2 (Man)9 (PP-Dol)1 + Protein asparagine <=> Dolichyl diphosphate + (Glc)3 (GlcNAc)2 (Man)9 (Asn)1. Protein asparagine + G00008 <=> Dolichyl diphosphate + G00009 (R05976, EC 2.4.99.18). Catalysed by dolichyl-diphosphooligosaccharide---protein glycosyltransferase: HYG81_04115.
* D-Ribose 5-phosphate + D-Glyceraldehyde 3-phosphate + L-Glutamine <=> Pyridoxal phosphate. D-Ribose 5-phosphate + D-Glyceraldehyde 3-phosphate + L-Glutamine <=> Pyridoxal phosphate + L-Glutamate + 3 H2O + Orthophosphate (R10089, EC 4.3.3.6). Catalysed by pyridoxal 5'-phosphate synthase pdxS subunit: pdxS (HYG81_07760); pyridoxal 5'-phosphate synthase pdxT subunit: pdxT (HYG81_09235).
* 2-Oxoadipate <=> Glutaryl-CoA. 2-Oxoadipate + CoA + NAD+ <=> Glutaryl-CoA + CO2 + NADH + H+ (R01933, EC 1.2.1.-). Catalysed by dihydrolipoyl dehydrogenase: lpdA.
* Cadaverine <=> N-Hydroxycadaverine. Cadaverine + FADH2 + Oxygen <=> N-Hydroxycadaverine + FAD + H2O (R13598, EC 1.14.13.-). Catalysed by putrescine/cadaverine/1,3-diaminopropane N-hydroxylase: HYG81_11140.
* 3-Oxostearoyl-[acp] <=> (3R)-3-Hydroxyoctadecanoyl-[acyl-carrier protein]. 3-Oxostearoyl-[acp] + NADPH + H+ <=> (3R)-3-Hydroxyoctadecanoyl-[acyl-carrier protein] + NADP+ (R07763, EC 1.1.1.100). Catalysed by 3-oxoacyl-[acyl-carrier protein] reductase: HYG81_04275, HYG81_07420, HYG81_08730, HYG81_15685, HYG81_21670, HYG81_22310, HYG81_23385, HYG81_23545.
* Octanoic acid <=> [Lipoyl-carrier protein E2]-N6-octanoyl-L-lysine. ATP + Octanoic acid + Lipoyl-carrier protein E2 <=> [Lipoyl-carrier protein E2]-N6-octanoyl-L-lysine + AMP + Diphosphate (R12429, EC 6.3.1.20). Catalysed by lipoate---protein ligase: HYG81_06875.
* Retinol <=> Retinal. Retinol + NAD+ <=> Retinal + NADH + H+ (R02124, EC 1.1.1.1). Catalysed by alcohol dehydrogenase: HYG81_01415, HYG81_06760.
* Acetoacetyl-CoA <=> (S)-3-Hydroxybutanoyl-CoA. (S)-3-Hydroxybutanoyl-CoA + NADP+ <=> Acetoacetyl-CoA + NADPH + H+ (R01976, EC 1.1.1.157). Catalysed by 3-hydroxybutyryl-CoA dehydrogenase: HYG81_16750, HYG81_22695, HYG81_23660, HYG81_24740.
* (R)-3-Hydroxybutanoyl-CoA <=> Poly-beta-hydroxybutyrate. n (R)-3-Hydroxybutanoyl-CoA <=> Poly-beta-hydroxybutyrate + n CoA (R04254, EC 2.3.1.304). Catalysed by poly[(R)-3-hydroxyalkanoate] polymerase subunit PhaC: phaC (HYG81_04330); poly[(R)-3-hydroxyalkanoate] polymerase subunit PhaE: HYG81_04335.
* 3-Oxopropanoate <=> beta-Alanine. beta-Alanine + 2-Oxoglutarate <=> 3-Oxopropanoate + L-Glutamate (R00908, EC 2.6.1.19). Catalysed by 4-aminobutyrate aminotransferase: HYG81_07015, HYG81_14255.
* Propanoyl-CoA <=> 2-Methylacetoacetyl-CoA. Propanoyl-CoA + Acetyl-CoA <=> CoA + 2-Methylacetoacetyl-CoA (R00927, EC 2.3.1.16). Catalysed by acetyl-CoA acyltransferase: HYG81_11845, HYG81_11930, HYG81_24725.
* L-Glutamate <=> L-Glutamine. L-Glutamine + H2O <=> L-Glutamate + Ammonia (R00256, EC 3.5.1.2, 6.3.5.5). Catalysed by carbamoyl-phosphate synthase large subunit: carB; carbamoyl-phosphate synthase small subunit: carA; phosphoribosylformylglycinamidine synthase subunit PurQ / glutaminase: purQ.
* 2-Oxoglutarate <=> L-Glutamate. L-Glutamate + NAD+ + H2O <=> 2-Oxoglutarate + Ammonia + NADH + H+ (R00243, EC 1.4.1.3). Catalysed by glutamate dehydrogenase (NAD(P)+): HYG81_05140, HYG81_06975, HYG81_16655, HYG81_20830, HYG81_21010, HYG81_21910.
* (4R)-4-Hydroxy-2-oxoglutarate <=> L-erythro-4-Hydroxyglutamate. L-erythro-4-Hydroxyglutamate + 2-Oxoglutarate <=> (4R)-4-Hydroxy-2-oxoglutarate + L-Glutamate (R05052, EC 2.6.1.1). Catalysed by aspartate aminotransferase: HYG81_02405, HYG81_03205, HYG81_17220.
* L-Serine + Glyoxylate <=> Glycine + Hydroxypyruvate. L-Serine + Pyruvate <=> Hydroxypyruvate + L-Alanine (R00585, EC 2.6.1.51). Catalysed by alanine-glyoxylate transaminase / serine-glyoxylate transaminase / serine-pyruvate transaminase: HYG81_00135.
* alpha-Aminopropiononitrile <=> Alanine. alpha-Aminopropiononitrile + 2 H2O <=> Alanine + Ammonia (R03542, EC 3.5.5.1). Catalysed by nitrilase: HYG81_23755.
* gamma-Amino-gamma-cyanobutanoate <=> Glutamate. gamma-Amino-gamma-cyanobutanoate + 2 H2O <=> Glutamate + Ammonia (R01887, EC 3.5.5.1). Catalysed by nitrilase: HYG81_23755.
* (S)-Lactate <=> Acetate. (S)-Lactate + Oxygen <=> Acetate + CO2 + H2O (R00319, EC 1.13.12.4). Catalysed by lactate 2-monooxygenase: HYG81_05870.
* Acetate <=> Acetyl-CoA. ATP + Acetate + CoA <=> ADP + Acetyl-CoA + Orthophosphate (R00229, EC 6.2.1.13). Catalysed by acetate---CoA ligase (ADP-forming) subunit alpha: HYG81_22865; acetate---CoA ligase (ADP-forming) subunit beta: HYG81_22860; acetate---CoA ligase (ADP-forming): HYG81_14075.
* Acetate <=> Acetyl adenylate. ATP + Acetate <=> Diphosphate + Acetyl adenylate (R00316, EC 6.2.1.1). Catalysed by acetyl-CoA synthetase: HYG81_00730, acs, HYG81_17580, HYG81_20885, HYG81_23680, HYG81_25075.
* Acetyl adenylate <=> Acetyl-CoA. Acetyl adenylate + CoA <=> AMP + Acetyl-CoA (R00236, EC 6.2.1.1). Catalysed by acetyl-CoA synthetase: HYG81_00730, acs, HYG81_17580, HYG81_20885, HYG81_23680, HYG81_25075.
* Acetaldehyde <=> Acetate. Acetaldehyde + NAD+ + H2O <=> Acetate + NADH + H+ (R00710, EC 1.2.1.3). Catalysed by aldehyde dehydrogenase (NAD+): HYG81_06765, HYG81_11860, HYG81_12855, HYG81_16620, HYG81_22840, HYG81_24695.
* alpha-D-Ribose 1,2-cyclic phosphate 5-phosphate <=> D-Ribose 1,5-bisphosphate. alpha-D-Ribose 1,2-cyclic phosphate 5-phosphate + H2O <=> D-Ribose 1,5-bisphosphate (R10205, EC 3.1.4.55). Catalysed by phosphoribosyl 1,2-cyclic phosphate phosphodiesterase: HYG81_07460.
* (S)-Lactate <=> Lactoyl-CoA. Lactoyl-CoA + Propanoate <=> (S)-Lactate + Propanoyl-CoA (R01449, EC 2.8.3.1). Catalysed by propionate CoA-transferase: HYG81_23650.
* Pyruvate <=> (R)-Lactate. (R)-Lactate + 2 Ferricytochrome c <=> Pyruvate + 2 Ferrocytochrome c + 2 H+ (R00197, EC 1.1.2.4). Catalysed by D-lactate dehydrogenase (cytochrome): HYG81_02370.
* Acetyl phosphate <=> Acetate. Acetyl phosphate + H2O <=> Acetate + Orthophosphate (R00317, EC 3.6.1.7). Catalysed by acylphosphatase: HYG81_04515.
* Pyruvate <=> L-Cysteine. L-Cysteine + H2O <=> Hydrogen sulfide + Pyruvate + Ammonia (R00782, EC 4.4.1.1). Catalysed by cystathionine gamma-lyase: HYG81_03130, HYG81_19965, HYG81_19985.
* L-Cystine <=> Thiocysteine. L-Cystine + H2O <=> Pyruvate + Ammonia + Thiocysteine (R02408, EC 4.4.1.1). Catalysed by cystathionine gamma-lyase: HYG81_03130, HYG81_19965, HYG81_19985.
* L-Cysteate <=> 3-Sulfopyruvate. L-Cysteate + 2-Oxoglutarate <=> 3-Sulfopyruvate + L-Glutamate (R02433, EC 2.6.1.1). Catalysed by aspartate aminotransferase: HYG81_02405, HYG81_03205, HYG81_17220.
* Pyruvate <=> Mercaptopyruvate. Mercaptopyruvate + Thioredoxin <=> Hydrogen sulfide + Pyruvate + Thioredoxin disulfide (R03105, EC 2.8.1.2). Catalysed by thiosulfate/3-mercaptopyruvate sulfurtransferase: HYG81_11300, HYG81_11305, HYG81_25725.
* 3-Sulfinylpyruvate <=> 3-Sulfino-L-alanine. 3-Sulfino-L-alanine + 2-Oxoglutarate <=> 3-Sulfinylpyruvate + L-Glutamate (R02619, EC 2.6.1.1). Catalysed by aspartate aminotransferase: HYG81_02405, HYG81_03205, HYG81_17220.
* Mercaptopyruvate <=> L-Cysteine. L-Cysteine + 2-Oxoglutarate <=> Mercaptopyruvate + Glutamate (R00896, EC 2.6.1.1). Catalysed by aspartate aminotransferase: HYG81_02405, HYG81_03205, HYG81_17220.
* Phosphoenolpyruvate <=> Pyruvate. Nucleoside triphosphate + Pyruvate <=> NDP + Phosphoenolpyruvate (R02320, EC 2.7.1.40). Catalysed by pyruvate kinase: pyk.
* Phosphoenolpyruvate <=> Enolpyruvoyl-2-diphospho-5'-guanosine. Phosphoenolpyruvate + GTP <=> Enolpyruvoyl-2-diphospho-5'-guanosine + Diphosphate (R12646, EC 2.7.7.105). Catalysed by 2-phospho-L-lactate/phosphoenolpyruvate guanylyltransferase: cofC.
* Enolpyruvoyl-2-diphospho-5'-guanosine <=> Dehydro coenzyme F420-0. Enolpyruvoyl-2-diphospho-5'-guanosine + 7,8-Didemethyl-8-hydroxy-5-deazariboflavin <=> GMP + Dehydro coenzyme F420-0 (R12648, EC 2.7.8.28). Catalysed by LPPG:FO 2-phospho-L-lactate transferase: cofD.
* Oxaloacetate <=> L-Aspartate. L-Aspartate + H2O + Oxygen <=> Oxaloacetate + Ammonia + Hydrogen peroxide (R00357, EC 1.4.3.16). Catalysed by L-aspartate oxidase: HYG81_13305.
* L-Threonine O-3-phosphate <=> D-1-Aminopropan-2-ol O-phosphate. L-Threonine O-3-phosphate <=> D-1-Aminopropan-2-ol O-phosphate + CO2 (R06530, EC 4.1.1.81). Catalysed by threonine-phosphate decarboxylase: cobD (HYG81_05250).
